modelPP_Hemoglobin (edkerk/pcSecYeastSpecies): Reactions with no subsystem (part 4 of 115)
Organism: Komagataella phaffii GS115
18080 reactions and 849 genes.

661. cystathionine beta-synthase
   L-Homocysteine + L-Serine => H2O + L-Cystathionine  (cytoplasm)
   Genes: PAS_chr2-2_0137

662. homocysteine S-methyltransferase
   S-Adenosyl-L-methionine + L-Homocysteine => H+ + L-Methionine + S-Adenosyl-L-homocysteine  (cytoplasm)
   Genes: PAS_chr4_0664

663. homocysteine S-methyltransferase
   S-Adenosyl-L-methionine + L-Homocysteine => H+ + L-Methionine + S-Adenosyl-L-homocysteine  (cytoplasm)
   Genes: PAS_chr2-1_0160

664. methionine synthase
   L-Homocysteine + 5-Methyltetrahydrofolate => L-Methionine + Tetrahydrofolate  (cytoplasm)
   Genes: PAS_chr2-1_0160

665. glycine hydroxymethyltransferase, reversible
   L-Serine + Tetrahydrofolate => H2O + Glycine + 5,10-Methylenetetrahydrofolate  (cytoplasm)
   Genes: PAS_chr4_0415

666. glutathione synthetase
   ATP + Glycine + gamma-L-Glutamyl-L-cysteine => H+ + Phosphate + ADP + Reduced glutathione  (cytoplasm)
   Genes: PAS_chr1-4_0496

667. glutathione peridoxase
   2 Reduced glutathione + H2O2 => 2 H2O + Oxidized glutathione  (cytoplasm)
   Genes: PAS_chr2-2_0382

668. glutathione peridoxase
   2 H2O + Oxidized glutathione => 2 Reduced glutathione + H2O2  (cytoplasm)
   Genes: PAS_chr2-2_0382

669. glutathione peridoxase
   2 Reduced glutathione + H2O2 => 2 H2O + Oxidized glutathione  (cytoplasm)
   Genes: PAS_chr4_0840

670. glutathione peridoxase
   2 H2O + Oxidized glutathione => 2 Reduced glutathione + H2O2  (cytoplasm)
   Genes: PAS_chr4_0840

671. formaldehyde glutathione ligase (spontaneous)
   Reduced glutathione + Formaldehyde => S-(Hydroxymethyl)glutathione  (cytoplasm)
   Genes: PAS_chr2-1_0313

672. formaldehyde dehydrogenase
   NAD+ + S-(Hydroxymethyl)glutathione => H+ + NADH + S-Formylglutathione  (cytoplasm)
   Genes: PAS_chr3_1028

673. S-Formylglutathione hydralase
   H2O + S-Formylglutathione => H+ + Reduced glutathione + Formate  (cytoplasm)
   Genes: PAS_chr3_0867

674. formate dehydrogenase
   NAD+ + Formate => CO2 + NADH  (cytoplasm)
   Genes: PAS_chr3_0932

675. formate dehydrogenase
   NAD+ + Formate => CO2 + NADH  (cytoplasm)
   Genes: PAS_chr4_0593

676. S-Formylglutathione hydralase
   H+ + Reduced glutathione + Formate => H2O + S-Formylglutathione  (cytoplasm)
   Genes: PAS_chr3_0867

677. glutathione hydralase (periplasmic)
   H2O + Reduced glutathione => L-Glutamate + Cys-Gly  (cytoplasm)
   Genes: PAS_chr3_0561

678. alanyl aminopeptidase (cys-gly)
   H2O + Cys-Gly => Glycine + L-Cysteine  (cytoplasm)
   Genes: PAS_chr2-1_0667

679. alanyl aminopeptidase (cys-gly)
   H2O + Cys-Gly => Glycine + L-Cysteine  (cytoplasm)
   Genes: PAS_chr2-2_0159

680. alanyl aminopeptidase (cys-gly)
   H2O + Cys-Gly => Glycine + L-Cysteine  (cytoplasm)
   Genes: PAS_chr1-1_0111

681. alanyl aminopeptidase (cys-gly)
   H2O + Cys-Gly => Glycine + L-Cysteine  (cytoplasm)
   Genes: PAS_chr1-4_0468

682. alanyl aminopeptidase (cys-gly)
   H2O + Cys-Gly => Glycine + L-Cysteine  (cytoplasm)
   Genes: PAS_chr2-1_0652

683. alanyl aminopeptidase (cys-gly)
   H2O + Cys-Gly => Glycine + L-Cysteine  (cytoplasm)
   Genes: PAS_chr2-2_0380

684. lactoylglutathione lyase
   Reduced glutathione + Methylglyoxal => (R)-S-Lactoylglutathione  (cytoplasm)
   Genes: PAS_chr4_0842

685. hydroxyacylglutathione hydrolase
   H2O + (R)-S-Lactoylglutathione => H+ + Reduced glutathione + D-Lactate  (cytoplasm)
   Genes: PAS_chr3_0783

686. glutathione oxidoreductase
   H+ + NADPH + Oxidized glutathione => NADP + 2 Reduced glutathione  (cytoplasm)
   Genes: PAS_chr2-1_0060

687. glutathione oxidoreductase
   H+ + NADPH + Oxidized glutathione => NADP + 2 Reduced glutathione  (cytoplasm)
   Genes: PAS_chr4_0840

688. glutathione oxidoreductase
   H+ + NADPH + Oxidized glutathione => NADP + 2 Reduced glutathione  (cytoplasm)
   Genes: PAS_chr3_1011

689. 3-methyl-2-oxobutanoate hydroxymethyltransferase
   H2O + 5,10-Methylenetetrahydrofolate + 3-Methyl-2-oxobutanoate => Tetrahydrofolate + 2-Dehydropantoate  (cytoplasm)
   Genes: PAS_chr3_1012

690. 2-dehydropantoate 2-reductase
   H+ + NADPH + 2-Dehydropantoate => NADP + (R)-Pantoate  (cytoplasm)
   Genes: PAS_chr4_0968

691. methylenetetrahydrofolate dehydrogenase (NADP)
   NADP + 5,10-Methylenetetrahydrofolate => NADPH + 5,10-Methenyltetrahydrofolate  (cytoplasm)
   Genes: PAS_chr1-3_0220

692. methylenetetrahydrofolate dehydrogenase (NADP)
   NADPH + 5,10-Methenyltetrahydrofolate => NADP + 5,10-Methylenetetrahydrofolate  (cytoplasm)
   Genes: PAS_chr1-3_0220

693. methylenetetrahydrofolate dehydrogenase (NAD)
   NAD+ + 5,10-Methylenetetrahydrofolate => NADH + 5,10-Methenyltetrahydrofolate  (cytoplasm)
   Genes: PAS_chr1-3_0220

694. 5,10-methylenetetrahydrofolatereductase (NADPH)
   H+ + NADPH + 5,10-Methylenetetrahydrofolate => NADP + 5-Methyltetrahydrofolate  (cytoplasm)
   Genes: PAS_chr2-2_0145

695. methionine synthase
   L-Homocysteine + 5-Methyltetrahydrofolate => L-Methionine + Tetrahydrofolate  (cytoplasm)
   Genes: PAS_chr4_0664

696. 5,10-methylenetetrahydrofolatereductase (NADPH)
   H+ + NADPH + 5,10-Methylenetetrahydrofolate => NADP + 5-Methyltetrahydrofolate  (cytoplasm)
   Genes: PAS_chr2-2_0182

697. cysteine synthase
   O-Acetyl-L-serine + Hydrogen sulfide => H+ + Acetate + L-Cysteine  (cytoplasm)
   Genes: PAS_chr1-3_0273

698. sulfite reductase (NADPH2)
   3 H2O + 3 NADP + Hydrogen sulfide => 5 H+ + 3 NADPH + Sulfite  (cytoplasm)
   Genes: PAS_chr4_0369

699. sulfite reductase (NADPH2)
   3 H2O + 3 NADP + Hydrogen sulfide => 5 H+ + 3 NADPH + Sulfite  (cytoplasm)
   Genes: PAS_chr3_1084

700. Taurine dioxygenase
   2-Oxoglutarate + Oxygen + Taurine => H+ + CO2 + Succinate + Sulfite + Aminoacetaldehyde  (cytoplasm)
   Genes: PAS_c034_0014

701. 3-Sulfino-L-alanine carboxy-lyase
   H+ + 3-Sulfino-L-alanine => CO2 + Hypotaurine  (cytoplasm)
   Genes: PAS_chr2-1_0343

702. CTP synthase (glutamine)
   H2O + L-Glutamine + ATP + UTP => 2 H+ + Phosphate + L-Glutamate + ADP + CTP  (cytoplasm)
   Genes: PAS_chr4_0994

703. nucleoside-diphosphate kinase (ATP:CDP)
   ADP + CTP => ATP + CDP  (cytoplasm)
   Genes: PAS_chr2-2_0059

704. ribonucleoside-diphosphate reductase (CDP)
   CDP + Reduced thioredoxin => H2O + dCDP + Oxidized thioredoxin  (cytoplasm)
   Genes: PAS_chr1-1_0282 and PAS_chr4_0197

705. phosphoethanolamine cytidyltransferase
   H+ + CTP + Ethanolamine phosphate => Diphosphate + CDP-ethanolamine  (cytoplasm)
   Genes: PAS_chr4_0408

706. Ethanolaminephosphotransferase, yeast-specific
   1,2-Diacylglycerol, yeast-specific + CDP-ethanolamine => H+ + CMP + phosphatidylethanolamine, yeast-specific  (cytoplasm)
   Genes: PAS_chr2-2_0357

707. Phosphlipase A (phosphatidylethanolamine)
   H2O + phosphatidylethanolamine, yeast-specific => H+ + Average fatty acid + 1-Acyl-sn-glycero-3-phosphoethanolamine  (cytoplasm)
   Genes: PAS_chr4_0153

708. Lysophospholipase L (acyl-glycerophosphoethanolamine)
   H2O + 1-Acyl-sn-glycero-3-phosphoethanolamine => H+ + Average fatty acid + sn-glycero-3-Phosphoethanolamine  (cytoplasm)
   Genes: PAS_chr4_0153

709. Glycerophosphodiester phosphodiesterase (Glycerophosphoethanolamine)
   H2O + sn-glycero-3-Phosphoethanolamine => H+ + Glycerol 3-phosphate + Ethanolamine  (cytoplasm)
   Genes: PAS_chr3_0305

710. Ethanolamine kinase
   ATP + Ethanolamine => H+ + ADP + Ethanolamine phosphate  (cytoplasm)
   Genes: PAS_chr1-4_0390

711. ethanolamine-phosphate phosphate-lyase
   H2O + Ethanolamine phosphate => Phosphate + Ammonium + Acetaldehyde  (cytoplasm)

712. Lysophospholipase L (acyl-glycerophosphoethanolamine)
   H2O + 1-Acyl-sn-glycero-3-phosphoethanolamine => H+ + Average fatty acid + sn-glycero-3-Phosphoethanolamine  (cytoplasm)
   Genes: PAS_chr1-1_0009

713. Acyl-CoA:1-acyl-sn-glycero-3-phosphoethanolamine O-acyltransferase
   Average acyl-CoA + 1-Acyl-sn-glycero-3-phosphoethanolamine => CoA + phosphatidylethanolamine, yeast-specific  (cytoplasm)
   Genes: PAS_chr3_0271

714. Phosphatidylethanolamine phosphatidohydrolase
   H2O + phosphatidylethanolamine, yeast-specific => H+ + Phosphatidate, yeast-specific + Ethanolamine  (cytoplasm)
   Genes: PAS_chr3_0646

715. diacylglycerol pyrophosphate phosphatase, yeast-specific
   H2O + Phosphatidate, yeast-specific => Phosphate + 1,2-Diacylglycerol, yeast-specific  (cytoplasm)
   Genes: PAS_chr3_0198

716. triglycerol synthesis
   Average acyl-CoA + 1,2-Diacylglycerol, yeast-specific => CoA + triglyceride, yeast-specific  (cytoplasm)
   Genes: PAS_chr2-1_0694

717. Triacylglycerol lipase, yeast-specific
   H2O + triglyceride, yeast-specific => H+ + 1,2-Diacylglycerol, yeast-specific + Average fatty acid  (cytoplasm)
   Genes: PAS_chr2-1_0694

718. triglycerol synthesis
   Average acyl-CoA + 1,2-Diacylglycerol, yeast-specific => CoA + triglyceride, yeast-specific  (cytoplasm)
   Genes: PAS_chr3_0218

719. Triacylglycerol lipase, yeast-specific
   H2O + triglyceride, yeast-specific => H+ + 1,2-Diacylglycerol, yeast-specific + Average fatty acid  (cytoplasm)
   Genes: PAS_chr3_0218

720. triglycerol synthesis
   Average acyl-CoA + 1,2-Diacylglycerol, yeast-specific => CoA + triglyceride, yeast-specific  (cytoplasm)
   Genes: PAS_chr3_0467

721. Triacylglycerol lipase, yeast-specific
   H2O + triglyceride, yeast-specific => H+ + 1,2-Diacylglycerol, yeast-specific + Average fatty acid  (cytoplasm)
   Genes: PAS_chr3_0467

722. Triacylglycerol lipase, yeast-specific
   H2O + triglyceride, yeast-specific => H+ + 1,2-Diacylglycerol, yeast-specific + Average fatty acid  (cytoplasm)
   Genes: PAS_chr2-1_0466

723. Triacylglycerol lipase, yeast-specific
   H2O + triglyceride, yeast-specific => H+ + 1,2-Diacylglycerol, yeast-specific + Average fatty acid  (cytoplasm)
   Genes: PAS_chr2-1_0279

724. Triacylglycerol lipase, yeast-specific
   H2O + triglyceride, yeast-specific => H+ + 1,2-Diacylglycerol, yeast-specific + Average fatty acid  (cytoplasm)
   Genes: PAS_chr2-1_0794

725. diacylglycerol pyrophosphate phosphatase, yeast-specific
   H2O + Phosphatidate, yeast-specific => Phosphate + 1,2-Diacylglycerol, yeast-specific  (cytoplasm)
   Genes: PAS_chr3_0512

726. CDP-Diacylglycerol synthetase, yeast-specific
   H+ + CTP + Phosphatidate, yeast-specific => Diphosphate + CDP-diacylglycerol  (cytoplasm)
   Genes: PAS_chr2-2_0044

727. phosphatidylinositol synthase, yeast-specific
   myo-Inositol + CDP-diacylglycerol => H+ + CMP + phosphatidyl-1D-myo-inositol, yeast-specific  (cytoplasm)
   Genes: PAS_chr2-1_0695

728. N-Acetyle-Glucoseamine-transferase
   UDP-N-acetyl-D-glucosamine + phosphatidyl-1D-myo-inositol, yeast-specific => H+ + UDP + 6-(N-acetyl-alpha-D-glucosaminyl)-1-phosphatidyl-1D-myo-inositol  (cytoplasm)

729. GPI-anchor assembly, step 2
   H2O + 6-(N-acetyl-alpha-D-glucosaminyl)-1-phosphatidyl-1D-myo-inositol => H+ + Acetate + 6-(alpha-D-glucosaminyl)-1-phosphatidyl-1D-myo-inositol  (cytoplasm)

730. Inositol phosphorylceramide synthase (ceramide-1, 16C), yeast-specific
   Ceramide-1 (Sphinganine:n-C16:0) + phosphatidyl-1D-myo-inositol, yeast-specific => 1,2-Diacylglycerol, yeast-specific + Inositol phosphorylceramide, ceramide-1 (16C), yeast-specific  (cytoplasm)
   Genes: PAS_chr2-2_0330

731. inositol phosphorylceramide, ceramide-1 (16C) phospholipase C
   H2O + Inositol phosphorylceramide, ceramide-1 (16C), yeast-specific => H+ + 1D-myo-Inositol 1-phosphate + Ceramide-1 (Sphinganine:n-C16:0)  (cytoplasm)
   Genes: PAS_chr4_0866

732. Ceramidase (cer1_16)
   H2O + Ceramide-1 (Sphinganine:n-C16:0) => Hexadecanoate + Sphinganine  (cytoplasm)
   Genes: PAS_chr2-2_0252

733. fatty-acid--CoA ligase (hexadecanoate)
   ATP + CoA + Hexadecanoate => Diphosphate + AMP + Palmitoyl-CoA  (cytoplasm)
   Genes: PAS_chr2-1_0785

734. Ceramide-1 synthase (16C)
   Palmitoyl-CoA + Sphinganine => H+ + CoA + Ceramide-1 (Sphinganine:n-C16:0)  (cytoplasm)
   Genes: PAS_chr2-2_0193

735. Ceramidase (cer1_16)
   H2O + Ceramide-1 (Sphinganine:n-C16:0) => Hexadecanoate + Sphinganine  (cytoplasm)
   Genes: PAS_c034_0025

736. fatty-acid--CoA ligase (hexadecanoate)
   ATP + CoA + Hexadecanoate => Diphosphate + AMP + Palmitoyl-CoA  (cytoplasm)
   Genes: PAS_chr4_0352

737. Palmitoyl-CoA desaturase (n-C16:0CoA -> n-C16:1CoA)
   H+ + Oxygen + NADPH + Palmitoyl-CoA => 2 H2O + NADP + Hexadecenoyl-CoA  (cytoplasm)
   Genes: PAS_chr2-1_0072

738. fatty-acid-CoA thioesterase (hexadecanoate)
   H2O + Palmitoyl-CoA => H+ + CoA + Hexadecanoate  (cytoplasm)
   Genes: PAS_chr2-2_0107

739. fatty-acid--CoA ligase (hexadecanoate)
   ATP + CoA + Hexadecanoate => Diphosphate + AMP + Palmitoyl-CoA  (cytoplasm)
   Genes: PAS_chr1-4_0080

740. serine C-palmitoyltransferase
   H+ + L-Serine + Palmitoyl-CoA => CO2 + CoA + 3-Dehydrosphinganine  (cytoplasm)
   Genes: PAS_FragB_0040 and PAS_chr3_0733

741. 3-Dehydrosphinganine reductase
   H+ + NADPH + 3-Dehydrosphinganine => NADP + Sphinganine  (cytoplasm)
   Genes: PAS_chr1-4_0149

742. Ceramide-1 synthase (18C)
   Stearoyl-CoA + Sphinganine => H+ + CoA + Ceramide-1 (Sphinganine:n-C18:0)  (cytoplasm)
   Genes: PAS_chr2-2_0193

743. Average ceramide
   0.05979 Ceramide-1 (Sphinganine:n-C18:0) + 0.03923 Ceramide-1 (Sphinganine:n-C16:1) + 0.15172 Ceramide-1 (Sphinganine:n-C18:1) + 0.01136 Ceramide-2' (Sphinganine:n-C16:1OH) + 0.12008 Ceramide-2' (Sphinganine:n-C18:1OH) + 0.03913 Ceramide-2' (Sphinganine:n-C18:2OH) + 0.05362 Phytoceramide(C18:C24) + 0.01888 Phytoceramide(C18:C26) + 0.02215 Ceramide-1 (Sphinganine:n-C16:2) + 0.06015 Ceramide-1 (Sphinganine:n-C18:2) + 0.27266 Ceramide-3 (Phytosphingosine:n-C24:0OH) + 0.15123 Ceramide-3 (Phytosphingosine:n-C26:0OH) => Average ceramide  (cytoplasm)

744. Sphingolipid composition
   0.0508 Average ceramide + 0.2203 Average glucosylceramide + 0.243 Average Inositol phosphorylceramide + 0.243 Average mannose-(inositol-P)2-ceramide + 0.243 average mannose-inositol phosphorylceramide => Sphingolipids  (cytoplasm)

745. Ceramidase (cer1_18)
   H2O + Ceramide-1 (Sphinganine:n-C18:0) => octadecanoate + Sphinganine  (cytoplasm)
   Genes: PAS_chr2-2_0252

746. fatty-acid--CoA ligase (octadecanoate)
   ATP + CoA + octadecanoate => Diphosphate + AMP + Stearoyl-CoA  (cytoplasm)
   Genes: PAS_chr2-1_0785

747. stearoyl-CoA desaturase (n-C18:0CoA -> n-C18:1CoA)
   H+ + Oxygen + NADPH + Stearoyl-CoA => 2 H2O + NADP + Octadecenoyl-CoA  (cytoplasm)
   Genes: PAS_chr2-1_0072

748. Octadecenoyl-CoA desaturase (n-C18:1CoA -> n-C18:2CoA)
   H+ + Oxygen + NADPH + Octadecenoyl-CoA => 2 H2O + NADP + Octadecynoyl-CoA  (cytoplasm)
   Genes: PAS_chr2-1_0072

749. Octadecadienoyl-CoA desaturase (n-C18:2CoA -> n-C18:3CoA)
   H+ + Oxygen + NADPH + Octadecynoyl-CoA => 2 H2O + NADP + (9Z,12Z,15Z)-Octadecatrienoyl-CoA  (cytoplasm)
   Genes: PAS_chr2-1_0072

750. Octadecatrienoyl-CoA desaturase (n-C18:2CoA -> n-C18:3CoA)
   H+ + Oxygen + NADPH + (9Z,12Z,15Z)-Octadecatrienoyl-CoA => 2 H2O + NADP + stearidonyl-CoA  (cytoplasm)
   Genes: PAS_chr4_0052

751. Octadecatrienoyl-CoA desaturase (n-C18:2CoA -> n-C18:3CoA)
   H+ + Oxygen + NADPH + (9Z,12Z,15Z)-Octadecatrienoyl-CoA => 2 H2O + NADP + stearidonyl-CoA  (cytoplasm)
   Genes: PAS_chr4_0743

752. fatty-acid-CoA thioesterase (octadecanoate)
   H2O + Stearoyl-CoA => H+ + CoA + octadecanoate  (cytoplasm)
   Genes: PAS_chr2-2_0107

753. fatty-acid--CoA ligase (octadecanoate)
   ATP + CoA + octadecanoate => Diphosphate + AMP + Stearoyl-CoA  (cytoplasm)
   Genes: PAS_chr4_0352

754. steroyl-CoA,hydrogen-donor:oxygen oxidoreductase
   2 H+ + Oxygen + 2 Ferrocytochrome b5 + Stearoyl-CoA => 2 H2O + 2 Ferricytochrome b5 + Octadecenoyl-CoA  (cytoplasm)
   Genes: PAS_chr4_0259

755. NADH:ferricytochrome-b5 oxidoreductase
   NADH + 2 Ferricytochrome b5 => H+ + NAD+ + 2 Ferrocytochrome b5  (cytoplasm)
   Genes: PAS_chr4_0149

756. steroyl-CoA,hydrogen-donor:oxygen oxidoreductase
   2 H+ + Oxygen + 2 Ferrocytochrome b5 + Stearoyl-CoA => 2 H2O + 2 Ferricytochrome b5 + Octadecenoyl-CoA  (cytoplasm)
   Genes: PAS_chr2-1_0072

757. NADH:ferricytochrome-b5 oxidoreductase
   NADH + 2 Ferricytochrome b5 => H+ + NAD+ + 2 Ferrocytochrome b5  (cytoplasm)
   Genes: PAS_chr2-1_0199

758. Stearoyl-CoA:malonyl-CoA C-acyltransferase
   Malonyl-CoA + Stearoyl-CoA => CO2 + CoA + 3-oxoicosanoyl-CoA  (cytoplasm)
   Genes: PAS_chr3_0602

759. 3-Eicosanoyl-CoA reductase
   H+ + NADPH + 3-oxoicosanoyl-CoA => NADP + 3-Hydroxyeicosanoyl-CoA  (cytoplasm)
   Genes: PAS_chr4_0368

760. 3-Hydroxyeicosanoyl-CoA dehydrogenase
   3-Hydroxyeicosanoyl-CoA => H2O + trans-Eicosa-2-enoyl-CoA  (cytoplasm)
   Genes: PAS_chr3_0222

761. (2E)-Eicosanoyl-CoA reductase
   H+ + NADPH + trans-Eicosa-2-enoyl-CoA => NADP + Eicosanoyl-CoA  (cytoplasm)
   Genes: PAS_chr4_0780

762. Eicosanoyl-CoA:malonyl-CoA C-acyltransferase
   Malonyl-CoA + Eicosanoyl-CoA => CO2 + CoA + 3-oxodocosanoyl-CoA  (cytoplasm)
   Genes: PAS_chr3_0602

763. 3-Docosanoyl-CoA reductase
   H+ + NADPH + 3-oxodocosanoyl-CoA => NADP + 3-Hydroxydocosanoyl-CoA  (cytoplasm)
   Genes: PAS_chr4_0368

764. 3-Hydroxydocosanoyl-CoA dehydrogenase
   3-Hydroxydocosanoyl-CoA => H2O + trans-Docosa-2-enoyl-CoA  (cytoplasm)
   Genes: PAS_chr3_0222

765. (2E)-Docosanoyl-CoA reductase
   H+ + NADPH + trans-Docosa-2-enoyl-CoA => NADP + Docosanoyl-CoA  (cytoplasm)
   Genes: PAS_chr4_0780

766. Docosanoyl-CoA:malonyl-CoA C-acyltransferase
   Malonyl-CoA + Docosanoyl-CoA => CO2 + CoA + 3-oxotetracosanoyl-CoA  (cytoplasm)
   Genes: PAS_chr3_0602

767. 3-tetracosanoyl-CoA reductase
   H+ + NADPH + 3-oxotetracosanoyl-CoA => NADP + 3-Hydroxytetracosanoyl-CoA  (cytoplasm)
   Genes: PAS_chr4_0368

768. 3-Hydroxytetracosanoyl-CoA dehydrogenase
   3-Hydroxytetracosanoyl-CoA => H2O + trans-Tetracosa-2-enoyl-CoA  (cytoplasm)
   Genes: PAS_chr3_0222

769. (2E)-tetracosanoyl-CoA reductase
   H+ + NADPH + trans-Tetracosa-2-enoyl-CoA => NADP + Tetracosanoyl-CoA  (cytoplasm)
   Genes: PAS_chr4_0780

770. Ceramide-1 synthase (24C)
   Sphinganine + Tetracosanoyl-CoA => H+ + CoA + Ceramide-1 (Sphinganine:n-C24:0)  (cytoplasm)
   Genes: PAS_chr1-1_0358

771. Ceramidase (cer1_24)
   H2O + Ceramide-1 (Sphinganine:n-C24:0) => Sphinganine + tetracosanoate  (cytoplasm)
   Genes: PAS_chr2-2_0252

772. Ceramide-1 synthase (24C)
   Sphinganine + Tetracosanoyl-CoA => H+ + CoA + Ceramide-1 (Sphinganine:n-C24:0)  (cytoplasm)
   Genes: PAS_chr2-2_0193

773. Ceramidase (cer1_24)
   H2O + Ceramide-1 (Sphinganine:n-C24:0) => Sphinganine + tetracosanoate  (cytoplasm)
   Genes: PAS_c034_0025

774. Ceramide-1 synthase (26C)
   Sphinganine + Hexacosanoyl-CoA => H+ + CoA + Ceramide-1 (Sphinganine:n-C26:0)  (cytoplasm)
   Genes: PAS_chr1-1_0358

775. Ceramidase (cer1_26)
   H2O + Ceramide-1 (Sphinganine:n-C26:0) => Sphinganine + hexacosanoate  (cytoplasm)
   Genes: PAS_chr2-2_0252

776. fatty-acid--CoA ligase (n-C26:0)
   ATP + CoA + hexacosanoate => Diphosphate + AMP + Hexacosanoyl-CoA  (cytoplasm)
   Genes: PAS_chr2-1_0785

777. Ceramide-1 synthase (26C)
   Sphinganine + Hexacosanoyl-CoA => H+ + CoA + Ceramide-1 (Sphinganine:n-C26:0)  (cytoplasm)
   Genes: PAS_chr2-2_0193

778. Ceramidase (cer1_26)
   H2O + Ceramide-1 (Sphinganine:n-C26:0) => Sphinganine + hexacosanoate  (cytoplasm)
   Genes: PAS_c034_0025

779. fatty-acid--CoA ligase (n-C26:0)
   ATP + CoA + hexacosanoate => Diphosphate + AMP + Hexacosanoyl-CoA  (cytoplasm)
   Genes: PAS_chr4_0352

780. Ceramide-2 synthase (26C)
   Hexacosanoyl-CoA + Phytosphingosine => H+ + CoA + Phytoceramide(C18:C26)  (cytoplasm)
   Genes: PAS_chr1-1_0358

781. Ceramide-3 synthase (26C)
   H+ + Oxygen + NADPH + Phytoceramide(C18:C26) => H2O + NADP + Ceramide-3 (Phytosphingosine:n-C26:0OH)  (cytoplasm)
   Genes: PAS_chr3_0535

782. Ceramide-4 synthase (26C)
   H+ + Oxygen + NADPH + Ceramide-3 (Phytosphingosine:n-C26:0OH) => H2O + NADP + Ceramide-4 (Phytosphingosine:n-C26:0:2OH)  (cytoplasm)
   Genes: PAS_chr3_0535

783. Inositol phosphoryceramide synthase (ceramide-4, 26C), yeast-specific
   phosphatidyl-1D-myo-inositol, yeast-specific + Ceramide-4 (Phytosphingosine:n-C26:0:2OH) => 1,2-Diacylglycerol, yeast-specific + Inositol phosphorylceramide, ceramide-4 (26C), yeast-specific  (cytoplasm)
   Genes: PAS_chr2-2_0330

784. Average inositol phosphorylceramide
   0.0995 Inositol phosphorylceramide, ceramide-1 (18C), yeast-specific + 0.017 Inositol phosphorylceramide, ceramide-2 (24C), yeast-specific + 0.0137 Inositol phosphorylceramide, ceramide-2 (26C), yeast-specific + 0.4296 Inositol phosphorylceramide, ceramide-3 (24C), yeast-specific + 0.3691 Inositol phosphorylceramide, ceramide-3 (26C), yeast-specific + 0.0364 Inositol phosphorylceramide, ceramide-4 (24C), yeast-specific + 0.0347 Inositol phosphorylceramide, ceramide-4 (26C), yeast-specific => Average Inositol phosphorylceramide  (cytoplasm)

785. inositol phosphorylceramide, ceramide-4 (26C) phospholipase C
   H2O + Inositol phosphorylceramide, ceramide-4 (26C), yeast-specific => H+ + 1D-myo-Inositol 1-phosphate + Ceramide-4 (Phytosphingosine:n-C26:0:2OH)  (cytoplasm)
   Genes: PAS_chr4_0866

786. myo-inositol 1-phosphatase
   H2O + 1D-myo-Inositol 1-phosphate => Phosphate + myo-Inositol  (cytoplasm)
   Genes: PAS_chr4_0730

787. ATP:myo-inositol 1-phosphotransferase
   ATP + myo-Inositol => H+ + ADP + 1D-myo-Inositol 1-phosphate  (cytoplasm)

788. myo-inositol 4-phosphatase
   Phosphate + myo-Inositol => H2O + myo-Inositol 4-phosphate  (cytoplasm)
   Genes: PAS_chr2-1_0178

789. inositol-1,4-bisphosphate 1-phosphatase
   Phosphate + myo-Inositol 4-phosphate => H2O + 1D-myo-Inositol 1,4-bisphosphate  (cytoplasm)
   Genes: PAS_chr2-1_0178

790. inositol-1,4-bisphosphate 1-phosphatase
   H2O + 1D-myo-Inositol 1,4-bisphosphate => Phosphate + myo-Inositol 4-phosphate  (cytoplasm)
   Genes: PAS_chr2-1_0178

791. inositol-1,4-bisphosphate 1-phosphatase
   Phosphate + myo-Inositol 4-phosphate => H2O + 1D-myo-Inositol 1,4-bisphosphate  (cytoplasm)
   Genes: PAS_chr2-1_0178

792. inositol-1,4-bisphosphate 1-phosphatase
   H2O + 1D-myo-Inositol 1,4-bisphosphate => Phosphate + myo-Inositol 4-phosphate  (cytoplasm)
   Genes: PAS_chr2-1_0178

793. inositol-1,4-bisphosphate 1-phosphatase
   Phosphate + myo-Inositol 4-phosphate => H2O + 1D-myo-Inositol 1,4-bisphosphate  (cytoplasm)
   Genes: PAS_chr2-1_0424

794. inositol-1,4-bisphosphate 1-phosphatase
   H2O + 1D-myo-Inositol 1,4-bisphosphate => Phosphate + myo-Inositol 4-phosphate  (cytoplasm)
   Genes: PAS_chr2-1_0424

795. inositol-1,4-bisphosphate 1-phosphatase
   Phosphate + myo-Inositol 4-phosphate => H2O + 1D-myo-Inositol 1,4-bisphosphate  (cytoplasm)
   Genes: PAS_chr3_0281

796. inositol-1,4-bisphosphate 1-phosphatase
   H2O + 1D-myo-Inositol 1,4-bisphosphate => Phosphate + myo-Inositol 4-phosphate  (cytoplasm)
   Genes: PAS_chr3_0281

797. myo-inositol 4-phosphatase
   H2O + myo-Inositol 4-phosphate => Phosphate + myo-Inositol  (cytoplasm)
   Genes: PAS_chr2-1_0178

798. myo-inositol 4-phosphatase
   Phosphate + myo-Inositol => H2O + myo-Inositol 4-phosphate  (cytoplasm)
   Genes: PAS_chr2-1_0178

799. myo-inositol 4-phosphatase
   H2O + myo-Inositol 4-phosphate => Phosphate + myo-Inositol  (cytoplasm)
   Genes: PAS_chr2-1_0178

800. myo-inositol 4-phosphatase
   Phosphate + myo-Inositol => H2O + myo-Inositol 4-phosphate  (cytoplasm)
   Genes: PAS_chr2-1_0424

801. myo-inositol 4-phosphatase
   H2O + myo-Inositol 4-phosphate => Phosphate + myo-Inositol  (cytoplasm)
   Genes: PAS_chr2-1_0424

802. mannose-inositol phosphorylceramide synthase (ceramide-4, 26C), yeast-specific
   GDP-D-mannose + Inositol phosphorylceramide, ceramide-4 (26C), yeast-specific => H+ + GDP + mannose-inositol phosphorylceramide, ceramide-4 (26C), yeast-specific  (cytoplasm)
   Genes: PAS_chr1-3_0218

803. Average mannose-inositol phosphorylceramide
   0.5798 mannose-inositol phosphorylceramide, ceramide-3 (24C), yeast-specific + 0.3617 mannose-inositol phosphorylceramide, ceramide-3 (26C) + 0.0354 mannose-inositol phosphorylceramide, ceramide-4 (24C), yeast-specific + 0.0231 mannose-inositol phosphorylceramide, ceramide-4 (26C), yeast-specific => average mannose-inositol phosphorylceramide  (cytoplasm)

804. mannose-(inositol-P)2-ceramide synthase (ceramide-4, 26C), yeast-specific
   phosphatidyl-1D-myo-inositol, yeast-specific + mannose-inositol phosphorylceramide, ceramide-4 (26C), yeast-specific => 1,2-Diacylglycerol, yeast-specific + mannose-(inositol-P)2-ceramide, ceramide-4 (26C), yeast-specific  (cytoplasm)
   Genes: PAS_chr3_0735

805. Mannose-(inositol-P)2-ceramide, ceramide-4 (26C) phospholipase C
   H2O + mannose-(inositol-P)2-ceramide, ceramide-4 (26C), yeast-specific => H+ + Ceramide-4 (Phytosphingosine:n-C26:0:2OH) + Mannose-(inositol-P)2  (cytoplasm)
   Genes: PAS_chr4_0866

806. Mannose-inositol phosphorylceramide, ceramide-4 (26C) phospholipase C
   H2O + mannose-inositol phosphorylceramide, ceramide-4 (26C), yeast-specific => H+ + Ceramide-4 (Phytosphingosine:n-C26:0:2OH) + mannose-1D-myo-Inositol 1-phosphate  (cytoplasm)
   Genes: PAS_chr4_0866

807. Inositol phosphorylceramide synthase (ceramide-3, 26C), yeast-specific
   phosphatidyl-1D-myo-inositol, yeast-specific + Ceramide-3 (Phytosphingosine:n-C26:0OH) => 1,2-Diacylglycerol, yeast-specific + Inositol phosphorylceramide, ceramide-3 (26C), yeast-specific  (cytoplasm)
   Genes: PAS_chr2-2_0330

808. mannose-inositol phosphorylceramide synthase (ceramide-3, 26C), yeast-specific
   GDP-D-mannose + Inositol phosphorylceramide, ceramide-3 (26C), yeast-specific => H+ + GDP + mannose-inositol phosphorylceramide, ceramide-3 (26C)  (cytoplasm)
   Genes: PAS_chr1-3_0218

809. mannose-(inositol-P)2-ceramide synthase (ceramide-3, 26C), yeast-specific
   phosphatidyl-1D-myo-inositol, yeast-specific + mannose-inositol phosphorylceramide, ceramide-3 (26C) => 1,2-Diacylglycerol, yeast-specific + mannose-(inositol-P)2-ceramide, ceramide-3 (26C), yeast-specific  (cytoplasm)
   Genes: PAS_chr3_0735

810. Average mannose-(inositol-P)2-ceramide
   0.5881 mannose-(inositol-P)2-ceramide, ceramide-3 (24C), yeast-specific + 0.4012 mannose-(inositol-P)2-ceramide, ceramide-3 (26C), yeast-specific + 0.0107 mannose-(inositol-P)2-ceramide, ceramide-4 (24C), yeast-specific => Average mannose-(inositol-P)2-ceramide  (cytoplasm)

811. Mannose-(inositol-P)2-ceramide, ceramide-3 (26C) phospholipase C
   H2O + mannose-(inositol-P)2-ceramide, ceramide-3 (26C), yeast-specific => H+ + Ceramide-3 (Phytosphingosine:n-C26:0OH) + Mannose-(inositol-P)2  (cytoplasm)
   Genes: PAS_chr4_0866

812. Mannose-inositol phosphorylceramide, ceramide-3 (26C) phospholipase C
   H2O + mannose-inositol phosphorylceramide, ceramide-3 (26C) => H+ + Ceramide-3 (Phytosphingosine:n-C26:0OH) + mannose-1D-myo-Inositol 1-phosphate  (cytoplasm)
   Genes: PAS_chr4_0866

813. inositol phosphorylceramide, ceramide-3 (26C) phospholipase C
   H2O + Inositol phosphorylceramide, ceramide-3 (26C), yeast-specific => H+ + 1D-myo-Inositol 1-phosphate + Ceramide-3 (Phytosphingosine:n-C26:0OH)  (cytoplasm)
   Genes: PAS_chr4_0866

814. Inositol phosphoryceramide synthase (ceramide-2, 26C), yeast-specific
   phosphatidyl-1D-myo-inositol, yeast-specific + Phytoceramide(C18:C26) => 1,2-Diacylglycerol, yeast-specific + Inositol phosphorylceramide, ceramide-2 (26C), yeast-specific  (cytoplasm)
   Genes: PAS_chr2-2_0330

815. mannose-inositol phosphorylceramide synthase (ceramide-2, 26C), yeast-specific
   GDP-D-mannose + Inositol phosphorylceramide, ceramide-2 (26C), yeast-specific => H+ + GDP + mannose-inositol phosphorylceramide, ceramide-2 (26C), yeast-specific  (cytoplasm)
   Genes: PAS_chr1-3_0218

816. mannose-(inositol-P)2-ceramide synthase (ceramide-2, 24C), yeast-specific
   phosphatidyl-1D-myo-inositol, yeast-specific + mannose-inositol phosphorylceramide, ceramide-2 (26C), yeast-specific => 1,2-Diacylglycerol, yeast-specific + mannose-(inositol-P)2-ceramide, ceramide-2 (26C), yeast-specific  (cytoplasm)
   Genes: PAS_chr3_0735

817. Mannose-(inositol-P)2-ceramide, ceramide-2 (26C) phospholipase C
   H2O + mannose-(inositol-P)2-ceramide, ceramide-2 (26C), yeast-specific => H+ + Phytoceramide(C18:C26) + Mannose-(inositol-P)2  (cytoplasm)
   Genes: PAS_chr4_0866

818. Ceramidase (cer2_26)
   H2O + Phytoceramide(C18:C26) => hexacosanoate + Phytosphingosine  (cytoplasm)
   Genes: PAS_chr2-2_0252

819. fatty-acid--CoA ligase (n-C26:0)
   ATP + CoA + hexacosanoate => Diphosphate + AMP + Hexacosanoyl-CoA  (cytoplasm)
   Genes: PAS_chr1-4_0080

820. Ceramide-2 synthase (26C)
   Hexacosanoyl-CoA + Phytosphingosine => H+ + CoA + Phytoceramide(C18:C26)  (cytoplasm)
   Genes: PAS_chr2-2_0193

821. Ceramidase (cer2_26)
   H2O + Phytoceramide(C18:C26) => hexacosanoate + Phytosphingosine  (cytoplasm)
   Genes: PAS_c034_0025

822. Ceramide-2 synthase (24C)
   Tetracosanoyl-CoA + Phytosphingosine => H+ + CoA + Phytoceramide(C18:C24)  (cytoplasm)
   Genes: PAS_chr1-1_0358

823. Ceramide-3 synthase (24C)
   H+ + Oxygen + NADPH + Phytoceramide(C18:C24) => H2O + NADP + Ceramide-3 (Phytosphingosine:n-C24:0OH)  (cytoplasm)
   Genes: PAS_chr3_0535

824. Ceramide-4 synthase (24C)
   H+ + Oxygen + NADPH + Ceramide-3 (Phytosphingosine:n-C24:0OH) => H2O + NADP + Ceramide-4 (Phytosphingosine:n-C24:0:2OH)  (cytoplasm)
   Genes: PAS_chr3_0535

825. Inositol phosphorylceramide synthase (ceramide-4, 24C), yeast-specific
   phosphatidyl-1D-myo-inositol, yeast-specific + Ceramide-4 (Phytosphingosine:n-C24:0:2OH) => 1,2-Diacylglycerol, yeast-specific + Inositol phosphorylceramide, ceramide-4 (24C), yeast-specific  (cytoplasm)
   Genes: PAS_chr2-2_0330

826. inositol phosphorylceramide, ceramide-4 (24C) phospholipase C
   H2O + Inositol phosphorylceramide, ceramide-4 (24C), yeast-specific => H+ + 1D-myo-Inositol 1-phosphate + Ceramide-4 (Phytosphingosine:n-C24:0:2OH)  (cytoplasm)
   Genes: PAS_chr4_0866

827. mannose-inositol phosphorylceramide synthase (ceramide-4, 24C), yeast-specific
   GDP-D-mannose + Inositol phosphorylceramide, ceramide-4 (24C), yeast-specific => H+ + GDP + mannose-inositol phosphorylceramide, ceramide-4 (24C), yeast-specific  (cytoplasm)
   Genes: PAS_chr1-3_0218

828. mannose-(inositol-P)2-ceramide synthase (ceramide-4, 24C), yeast specific
   phosphatidyl-1D-myo-inositol, yeast-specific + mannose-inositol phosphorylceramide, ceramide-4 (24C), yeast-specific => 1,2-Diacylglycerol, yeast-specific + mannose-(inositol-P)2-ceramide, ceramide-4 (24C), yeast-specific  (cytoplasm)
   Genes: PAS_chr3_0735

829. Mannose-(inositol-P)2-ceramide, ceramide-4 (24C) phospholipase C
   H2O + mannose-(inositol-P)2-ceramide, ceramide-4 (24C), yeast-specific => H+ + Ceramide-4 (Phytosphingosine:n-C24:0:2OH) + Mannose-(inositol-P)2  (cytoplasm)
   Genes: PAS_chr4_0866

830. Mannose-inositol phosphorylceramide, ceramide-4 (24C) phospholipase C
   H2O + mannose-inositol phosphorylceramide, ceramide-4 (24C), yeast-specific => H+ + Ceramide-4 (Phytosphingosine:n-C24:0:2OH) + mannose-1D-myo-Inositol 1-phosphate  (cytoplasm)
   Genes: PAS_chr4_0866

831. Inositol phosphorylceramide synthase (ceramide-3, 24C), yeast-specific
   phosphatidyl-1D-myo-inositol, yeast-specific + Ceramide-3 (Phytosphingosine:n-C24:0OH) => 1,2-Diacylglycerol, yeast-specific + Inositol phosphorylceramide, ceramide-3 (24C), yeast-specific  (cytoplasm)
   Genes: PAS_chr2-2_0330

832. mannose-inositol phosphorylceramide synthase (ceramide-3, 24C), yeast-specific
   GDP-D-mannose + Inositol phosphorylceramide, ceramide-3 (24C), yeast-specific => H+ + GDP + mannose-inositol phosphorylceramide, ceramide-3 (24C), yeast-specific  (cytoplasm)
   Genes: PAS_chr1-3_0218

833. mannose-(inositol-P)2-ceramide synthase (ceramide-3, 24C), yeast specific
   phosphatidyl-1D-myo-inositol, yeast-specific + mannose-inositol phosphorylceramide, ceramide-3 (24C), yeast-specific => 1,2-Diacylglycerol, yeast-specific + mannose-(inositol-P)2-ceramide, ceramide-3 (24C), yeast-specific  (cytoplasm)
   Genes: PAS_chr3_0735

834. Mannose-(inositol-P)2-ceramide, ceramide-3 (24C) phospholipase C
   H2O + mannose-(inositol-P)2-ceramide, ceramide-3 (24C), yeast-specific => H+ + Ceramide-3 (Phytosphingosine:n-C24:0OH) + Mannose-(inositol-P)2  (cytoplasm)
   Genes: PAS_chr4_0866

835. Mannose-inositol phosphorylceramide, ceramide-3 (24C) phospholipase C
   H2O + mannose-inositol phosphorylceramide, ceramide-3 (24C), yeast-specific => H+ + Ceramide-3 (Phytosphingosine:n-C24:0OH) + mannose-1D-myo-Inositol 1-phosphate  (cytoplasm)
   Genes: PAS_chr4_0866

836. inositol phosphorylceramide, ceramide-3 (24C) phospholipase C
   H2O + Inositol phosphorylceramide, ceramide-3 (24C), yeast-specific => H+ + 1D-myo-Inositol 1-phosphate + Ceramide-3 (Phytosphingosine:n-C24:0OH)  (cytoplasm)
   Genes: PAS_chr4_0866

837. Inositol phosphorylceramide synthase (ceramide-2, 24C), yeast-specific
   phosphatidyl-1D-myo-inositol, yeast-specific + Phytoceramide(C18:C24) => 1,2-Diacylglycerol, yeast-specific + Inositol phosphorylceramide, ceramide-2 (24C), yeast-specific  (cytoplasm)
   Genes: PAS_chr2-2_0330

838. mannose-inositol phosphorylceramide synthase (ceramide-2, 24C), yeast-specific
   GDP-D-mannose + Inositol phosphorylceramide, ceramide-2 (24C), yeast-specific => H+ + GDP + mannose-inositol phosphorylceramide, ceramide-2 (24C), yeast-specific  (cytoplasm)
   Genes: PAS_chr1-3_0218

839. mannose-(inositol-P)2-ceramide synthase (ceramide-2, 26C), yeast specific
   phosphatidyl-1D-myo-inositol, yeast-specific + mannose-inositol phosphorylceramide, ceramide-2 (24C), yeast-specific => 1,2-Diacylglycerol, yeast-specific + mannose-(inositol-P)2-ceramide, ceramide-2 (24C), yeast-specific  (cytoplasm)
   Genes: PAS_chr3_0735

840. Mannose-(inositol-P)2-ceramide, ceramide-2 (24C) phospholipase C
   H2O + mannose-(inositol-P)2-ceramide, ceramide-2 (24C), yeast-specific => H+ + Phytoceramide(C18:C24) + Mannose-(inositol-P)2  (cytoplasm)
   Genes: PAS_chr4_0866

841. Ceramidase (cer2_24)
   H2O + Phytoceramide(C18:C24) => tetracosanoate + Phytosphingosine  (cytoplasm)
   Genes: PAS_chr2-2_0252

842. Ceramide-2 synthase (24C)
   Tetracosanoyl-CoA + Phytosphingosine => H+ + CoA + Phytoceramide(C18:C24)  (cytoplasm)
   Genes: PAS_chr2-2_0193

843. Ceramidase (cer2_24)
   H2O + Phytoceramide(C18:C24) => tetracosanoate + Phytosphingosine  (cytoplasm)
   Genes: PAS_c034_0025

844. sphingolipid long chain base kinase (phytosphingosine)
   ATP + Phytosphingosine => H+ + ADP + Phytosphingosine 1-phosphate  (cytoplasm)
   Genes: PAS_chr3_0399

845. phytosphingosine phosphate lyase
   Phytosphingosine 1-phosphate => Ethanolamine phosphate + 2-Hydroxy-hexadecanal  (cytoplasm)
   Genes: PAS_chr4_0598

846. fatty-acid--CoA ligase
   ATP + CoA + tetracosanoate => Diphosphate + AMP + Tetracosanoyl-CoA  (cytoplasm)
   Genes: PAS_chr2-1_0785

847. tetracosanoyl-CoA:malonyl-CoA C-acyltransferase
   Malonyl-CoA + Tetracosanoyl-CoA => CO2 + CoA + 3-Oxohexacosyl-CoA  (cytoplasm)
   Genes: PAS_chr3_0236

848. 3-hexacosanoyl-CoA reductase
   H+ + NADPH + 3-Oxohexacosyl-CoA => NADP + (S)-3-Hydroxyhexacosyl-CoA  (cytoplasm)
   Genes: PAS_chr4_0368

849. 3-Hydroxyhexacosanoyl-CoA dehydrogenase
   (S)-3-Hydroxyhexacosyl-CoA => H2O + trans-hexacosa-2-enoyl-CoA  (cytoplasm)
   Genes: PAS_chr3_0222

850. (2E)-hexacosanoyl-CoA reductase
   H+ + NADPH + trans-hexacosa-2-enoyl-CoA => NADP + Hexacosanoyl-CoA  (cytoplasm)
   Genes: PAS_chr4_0780

851. fatty-acid--CoA ligase
   ATP + CoA + tetracosanoate => Diphosphate + AMP + Tetracosanoyl-CoA  (cytoplasm)
   Genes: PAS_chr4_0352

852. fatty-acid--CoA ligase
   ATP + CoA + tetracosanoate => Diphosphate + AMP + Tetracosanoyl-CoA  (cytoplasm)
   Genes: PAS_chr1-4_0080

853. Mannose-inositol phosphorylceramide, ceramide-2 (24C) phospholipase C
   H2O + mannose-inositol phosphorylceramide, ceramide-2 (24C), yeast-specific => H+ + Phytoceramide(C18:C24) + mannose-1D-myo-Inositol 1-phosphate  (cytoplasm)
   Genes: PAS_chr4_0866

854. inositol phosphorylceramide, ceramide-2 (24C) phospholipase C
   H2O + Inositol phosphorylceramide, ceramide-2 (24C), yeast-specific => H+ + 1D-myo-Inositol 1-phosphate + Phytoceramide(C18:C24)  (cytoplasm)
   Genes: PAS_chr4_0866

855. Mannose-inositol phosphorylceramide, ceramide-2 (26C) phospholipase C
   H2O + mannose-inositol phosphorylceramide, ceramide-2 (26C), yeast-specific => H+ + Phytoceramide(C18:C26) + mannose-1D-myo-Inositol 1-phosphate  (cytoplasm)
   Genes: PAS_chr4_0866

856. inositol phosphorylceramide, ceramide-2 (26C) phospholipase C
   H2O + Inositol phosphorylceramide, ceramide-2 (26C), yeast-specific => H+ + 1D-myo-Inositol 1-phosphate + Phytoceramide(C18:C26)  (cytoplasm)
   Genes: PAS_chr4_0866

857. Phytosphingosine synthesis
   H+ + Oxygen + NADPH + Sphinganine => H2O + NADP + Phytosphingosine  (cytoplasm)
   Genes: PAS_chr3_0425

858. sphingolipid long chain base kinase (sphinganine)
   ATP + Sphinganine => H+ + ADP + Sphinganine 1-phosphate  (cytoplasm)
   Genes: PAS_chr3_0399

859. sphinganine phosphate lyase
   Sphinganine 1-phosphate => Ethanolamine phosphate + Hexadecanal  (cytoplasm)
   Genes: PAS_chr4_0598

860. hexadecanal:NADP+ delta2-oxidoreductase
   NADP + Hexadecanal => H+ + NADPH + Hexadecenal  (cytoplasm)
   Genes: PAS_chr2-1_0072

861. hexadecanal:NADP+ delta2-oxidoreductase
   H+ + NADPH + Hexadecenal => NADP + Hexadecanal  (cytoplasm)
   Genes: PAS_chr2-1_0072

862. Palmitaldehyde:NAD+ oxidoreductase
   H2O + NAD+ + Hexadecanal => 2 H+ + NADH + Hexadecanoate  (cytoplasm)
   Genes: PAS_chr1-4_0064

863. Ceramide-1 hydroxylase (26C)
   H+ + Oxygen + NADPH + Ceramide-1 (Sphinganine:n-C26:0) => H2O + NADP + Phytoceramide(C18:C26)  (cytoplasm)
   Genes: PAS_chr3_0425

864. Ceramide-2' synthase (26C)
   H+ + Oxygen + NADPH + Ceramide-1 (Sphinganine:n-C26:0) => H2O + NADP + Ceramide-2' (Sphinganine:n-C26:0OH)  (cytoplasm)
   Genes: PAS_chr3_0535

865. Inositol phosphorylceramide synthase (ceramide-1, 26C), yeast-specific
   Ceramide-1 (Sphinganine:n-C26:0) + phosphatidyl-1D-myo-inositol, yeast-specific => 1,2-Diacylglycerol, yeast-specific + Inositol phosphorylceramide, ceramide-1 (26C), yeast-specific  (cytoplasm)
   Genes: PAS_chr2-2_0330